De Novo Triacylglycerol Biosynthesis TG(20:0/14:0/14:1(9Z)) (SMP0152551)

Organism: Bos taurus
Category: Metabolite Pathway / Metabolic
Propagated by homology from SMP0018866

Summary:
A triglyceride (TG, triacylglycerol, TAG, or triacylglyceride) is an ester derived from glycerol and three fatty acids. Triglycerides are the main constituents of body fat in humans and other animals, as well as vegetable fat. They are also present in the blood to enable the bidirectional transference of adipose fat and blood glucose from the liver, and are a major component of human skin oils. (Wikipedia) De novo biosynthesis of triglycerides is also known as the phosphatidic acid pathway, and it is mainly associated with the liver and adipose tissue. All membrane-localized enzymes are coloured dark green in the image. First, dihydroxyacetone phosphate (or glycerone phosphate) from glycolysis is used by the cytosolic enzyme glycerol-3-phosphate dehydrogenase [NAD(+)] to synthesize sn-glycerol 3-phosphate. Second, the mitochondrial outer membrane enzyme glycerol-3-phosphate acyltransferase esterifies an acyl-group to the sn-1 position of sn-glycerol 3-phosphate to form 1-acyl-sn-glycerol 3-phosphate (lysophosphatidic acid or LPA). The next three steps are localized to the endoplasmic reticulum membrane. The enzyme 1-acyl-sn-glycerol-3-phosphate acyltransferase converts LPA into phosphatidic acid (1,2-diacyl-sn-glycerol 3-phosphate) by esterifying an acyl-group to the sn-2 position of the glycerol backbone. Next, magnesium-dependent phosphatidate phosphatase catalyzes the conversion of phosphatidic acid into diacylglycerol. Last, the enzyme diacylglycerol O-acyltransferase synthesizes triacylglycerol from diacylglycerol and a fatty acyl-CoA.

Proteins:
Glycerol-3-phosphate dehydrogenase [NAD(+)], cytoplasmic (GPD1, Q5EA88)

Metabolites:
Coenzyme A; DG(20:0/14:0/0:0); Dihydroxyacetone phosphate; Eicosanoyl-CoA; Glycerol 3-phosphate; Hydrogen Ion; LysoPA(20:0/0:0); Myristoleoyl-CoA; NAD; NADH; PA(20:0/14:0); Phosphate; Tetradecanoyl-CoA ; TG(20:0/14:0/14:1(9Z)); Water

Reactions among these elements:
1. Dihydroxyacetone phosphate + NADH => Glycerol 3-phosphate + NAD; enzyme: Glycerol-3-phosphate dehydrogenase [NAD(+)], cytoplasmic (GPD1)
2. Eicosanoyl-CoA + Glycerol 3-phosphate => Coenzyme A + LysoPA(20:0/0:0); enzyme: Glycerol-3-phosphate acyltransferase (GNPAT)
3. LysoPA(20:0/0:0) + Tetradecanoyl-CoA  => Coenzyme A + PA(20:0/14:0); enzyme: 1-Acyl-sn-glycerol-3-phosphate acyltransferase (AGPAT1)
4. PA(20:0/14:0) + Water => DG(20:0/14:0/0:0) + Phosphate; enzyme: Phosphatidate phosphatase
5. DG(20:0/14:0/0:0) + Myristoleoyl-CoA => TG(20:0/14:0/14:1(9Z)) + Coenzyme A; enzyme: Diacylglycerol O-acyltransferase

References:
PMID 16305752, PMID 16276094, PMID 11860120, PMID 19393038, PMID 11827942, PMID 12077321